# Nucleotide metabolism - Ahniella affigens
KEGG pathway xba01232
Organism: Ahniella affigens (Prokaryotes > Bacteria > other Gammaproteobacteria > Ahniella)
Projected from a reference pathway through KEGG orthologs, so not all of it need apply to this organism.
Class: Pathway map

Deoxyribonucleotide biosynthesis, ADP/GDP/CDP/UDP => dATP/dGTP/dCTP/dUTP (module M00053, complete in this genome)
1) ADP => dADP. dADP + Thioredoxin disulfide + H2O <=> Thioredoxin + ADP (R02017, EC 1.17.4.1). Catalysed by ribonucleoside-diphosphate reductase alpha chain: C7S18_14565, C7S18_19250; ribonucleoside-diphosphate reductase beta chain: C7S18_14560.
2) dADP <=> dATP. ATP + dADP <=> ADP + dATP (R01137, EC 2.7.4.6). Catalysed by nucleoside-diphosphate kinase: C7S18_13675.
3) New starting compound: GDP => dGDP. dGDP + Thioredoxin disulfide + H2O <=> GDP + Thioredoxin (R02019, EC 1.17.4.1). Catalysed by ribonucleoside-diphosphate reductase alpha chain: C7S18_14565, C7S18_19250; ribonucleoside-diphosphate reductase beta chain: C7S18_14560.
4) dGDP <=> dGTP. ATP + dGDP <=> ADP + dGTP (R01857, EC 2.7.4.6). Catalysed by nucleoside-diphosphate kinase: C7S18_13675.
5) New starting compound: CDP => dCDP. dCDP + Thioredoxin disulfide + H2O <=> Thioredoxin + CDP (R02024, EC 1.17.4.1). Catalysed by ribonucleoside-diphosphate reductase alpha chain: C7S18_14565, C7S18_19250; ribonucleoside-diphosphate reductase beta chain: C7S18_14560.
6) dCDP <=> dCTP. ATP + dCDP <=> ADP + dCTP (R02326, EC 2.7.4.6). Catalysed by nucleoside-diphosphate kinase: C7S18_13675.
7) New starting compound: UDP <=> dUDP. dUDP + Thioredoxin disulfide + H2O <=> Thioredoxin + UDP (R02018, EC 1.17.4.1). Catalysed by ribonucleoside-diphosphate reductase alpha chain: C7S18_14565, C7S18_19250; ribonucleoside-diphosphate reductase beta chain: C7S18_14560.
8) dUDP <=> dUTP. ATP + dUDP <=> ADP + dUTP (R02331, EC 2.7.4.6). Catalysed by nucleoside-diphosphate kinase: C7S18_13675.

Pyrimidine deoxyribonucleotide biosynthesis, UDP => dTTP (module M00938, complete in this genome)
1) UDP <=> dUDP. Reaction R02018 (C7S18_14565, C7S18_19250, C7S18_14560), as in step 7 of module M00053.
2) dUDP <=> dUTP. Reaction R02331 (C7S18_13675), as in step 8 of module M00053.
3) dUTP => dUMP. dUTP + H2O <=> dUMP + Diphosphate (R02100, EC 3.6.1.23). Catalysed by dUTP diphosphatase: C7S18_20440.
4) dUMP => dTMP. dUMP + 5,10-Methylenetetrahydrofolate <=> Dihydrofolate + dTMP (R02101, EC 2.1.1.45). Catalysed by thymidylate synthase: C7S18_20525.
5) dTMP => dTDP. ATP + dTMP <=> ADP + dTDP (R02094, EC 2.7.4.9). Catalysed by dTMP kinase: C7S18_15915, tmk (C7S18_23570).
6) dTDP <=> dTTP. ATP + dTDP <=> ADP + dTTP (R02093, EC 2.7.4.6). Catalysed by nucleoside-diphosphate kinase: C7S18_13675.

Guanine ribonucleotide biosynthesis, IMP => GDP,GTP (module M00050, complete in this genome)
1) IMP => Xanthosine 5'-phosphate. IMP + NAD+ + H2O <=> Xanthosine 5'-phosphate + NADH + H+ (R01130, EC 1.1.1.205). Catalysed by IMP dehydrogenase: C7S18_03645.
2) Xanthosine 5'-phosphate => GMP. ATP + Xanthosine 5'-phosphate + Ammonia <=> AMP + Diphosphate + GMP (R01230, EC 6.3.5.2). Catalysed by GMP synthase (glutamine-hydrolysing): C7S18_03650. Alternatively: ATP + Xanthosine 5'-phosphate + L-Glutamine + H2O <=> AMP + Diphosphate + GMP + L-Glutamate (R01231, EC 6.3.5.2). Catalysed by GMP synthase (glutamine-hydrolysing): C7S18_03650.
3) GMP <=> GDP. ATP + GMP <=> ADP + GDP (R00332, EC 2.7.4.8). Catalysed by guanylate kinase: C7S18_21225.
4) GDP <=> GTP. ATP + GDP <=> ADP + GTP (R00330, EC 2.7.4.6). Catalysed by nucleoside-diphosphate kinase: C7S18_13675.

Pyrimidine ribonucleotide biosynthesis, UMP => UDP/UTP,CDP/CTP (module M00052, complete in this genome)
1) UMP <=> UDP. ATP + UMP <=> ADP + UDP (R00158, EC 2.7.4.22). Catalysed by uridylate kinase: C7S18_16380.
2) UDP <=> UTP. ATP + UDP <=> ADP + UTP (R00156, EC 2.7.4.6). Catalysed by nucleoside-diphosphate kinase: C7S18_13675.
3) UTP => CTP. ATP + UTP + Ammonia <=> ADP + Orthophosphate + CTP (R00571, EC 6.3.4.2). Catalysed by CTP synthase: pyrG (C7S18_10025). Alternatively: ATP + UTP + L-Glutamine + H2O <=> ADP + Orthophosphate + CTP + L-Glutamate (R00573, EC 6.3.4.2). Catalysed by CTP synthase: pyrG.
4) CTP <=> CDP. ATP + CDP <=> ADP + CTP (R00570, EC 2.7.4.6). Catalysed by nucleoside-diphosphate kinase: C7S18_13675.

Adenine ribonucleotide degradation, AMP => Urate (module M00958, complete in this genome)
1) AMP => IMP. Reaction R00181. No gene is listed for this step.
2) IMP => Inosine. IMP + H2O <=> Inosine + Orthophosphate (R01126, EC 3.1.3.5). Catalysed by 5'-nucleotidase: C7S18_05225; 5'/3'-nucleotidase: C7S18_06890.
3) From the substrate of step 1: AMP => Adenosine. AMP + H2O <=> Adenosine + Orthophosphate (R00183, EC 3.1.3.5). Catalysed by 5'-nucleotidase: C7S18_05225; 5'/3'-nucleotidase: C7S18_06890.
4) Adenosine => Inosine. Adenosine + H2O <=> Inosine + Ammonia (R01560, EC 3.5.4.4). Catalysed by purine-nucleoside/S-methyl-5'-thioadenosine phosphorylase / adenosine deaminase: pgeF (C7S18_17165).
5) Inosine <=> Hypoxanthine. Inosine + Orthophosphate <=> Hypoxanthine + alpha-D-Ribose 1-phosphate (R01863, EC 2.4.2.1). Catalysed by purine-nucleoside phosphorylase: deoD (C7S18_18000); purine-nucleoside/S-methyl-5'-thioadenosine phosphorylase / adenosine deaminase: pgeF.
6) Hypoxanthine => Xanthine. Hypoxanthine + NAD+ + H2O <=> Xanthine + NADH + H+ (R01768, EC 1.17.1.4). Catalysed by xanthine dehydrogenase small subunit: C7S18_12765; xanthine dehydrogenase large subunit: xdhB (C7S18_12770).
7) Xanthine => Urate. Xanthine + NAD+ + H2O <=> Urate + NADH + H+ (R02103, EC 1.17.1.4). Catalysed by xanthine dehydrogenase small subunit: C7S18_12765; xanthine dehydrogenase large subunit: xdhB.

Adenine ribonucleotide biosynthesis, IMP => ADP,ATP (module M00049, complete in this genome)
1) IMP => N6-(1,2-Dicarboxyethyl)-AMP. GTP + IMP + L-Aspartate <=> GDP + Orthophosphate + N6-(1,2-Dicarboxyethyl)-AMP (R01135, EC 6.3.4.4). Catalysed by adenylosuccinate synthase: C7S18_12750.
2) N6-(1,2-Dicarboxyethyl)-AMP => AMP. N6-(1,2-Dicarboxyethyl)-AMP <=> Fumarate + AMP (R01083, EC 4.3.2.2). Catalysed by adenylosuccinate lyase: C7S18_10870.
3) AMP <=> ADP. ATP + AMP <=> 2 ADP (R00127, EC 2.7.4.3). Catalysed by adenylate kinase: C7S18_00405.
4) ADP <=> ATP. ATP + NDP <=> ADP + Nucleoside triphosphate (R00331, EC 2.7.4.6). Catalysed by nucleoside-diphosphate kinase: C7S18_13675.

Guanine ribonucleotide degradation, GMP => Urate (module M00959, partly present)
1) GMP => Guanosine. GMP + H2O <=> Guanosine + Orthophosphate (R01227, EC 3.1.3.5). Catalysed by 5'-nucleotidase: C7S18_05225; 5'/3'-nucleotidase: C7S18_06890.
2) Guanosine <=> Guanine. Guanosine + Orthophosphate <=> Guanine + alpha-D-Ribose 1-phosphate (R02147, EC 2.4.2.1). Catalysed by purine-nucleoside phosphorylase: deoD; purine-nucleoside/S-methyl-5'-thioadenosine phosphorylase / adenosine deaminase: pgeF.
3) Guanine => Xanthine. Reaction R01676. No gene is listed for this step.
4) Xanthine => Urate. Reaction R02103 (C7S18_12765, xdhB), as in step 7 of module M00958.

Further reactions
- AMP => Adenine. AMP + H2O <=> Adenine + D-Ribose 5-phosphate (R00182, EC 3.2.2.4). Catalysed by AMP nucleosidase: C7S18_18980; pyrimidine/purine-5'-nucleotide nucleosidase: C7S18_02710.
- Adenine => Hypoxanthine. Adenine + H2O <=> Hypoxanthine + Ammonia (R01244, EC 3.5.4.2). Catalysed by adenine deaminase: C7S18_15525.
- Hypoxanthine => IMP. IMP + Diphosphate <=> Hypoxanthine + 5-Phospho-alpha-D-ribose 1-diphosphate (R01132, EC 2.4.2.8). Catalysed by hypoxanthine phosphoribosyltransferase: C7S18_15960.
- dGMP => Deoxyguanosine. dGMP + H2O <=> Deoxyguanosine + Orthophosphate (R01968, EC 3.1.3.5). Catalysed by 5'-nucleotidase: C7S18_05225; 5'/3'-nucleotidase: C7S18_06890.
- Deoxyguanosine <=> Guanine. Deoxyguanosine + Orthophosphate <=> Guanine + 2-Deoxy-D-ribose 1-phosphate (R01969, EC 2.4.2.1). Catalysed by purine-nucleoside phosphorylase: deoD.
- Guanine => GMP. GMP + Diphosphate <=> Guanine + 5-Phospho-alpha-D-ribose 1-diphosphate (R01229, EC 2.4.2.8). Catalysed by hypoxanthine phosphoribosyltransferase: C7S18_15960.
- dGMP <=> dGDP. ATP + dGMP <=> ADP + dGDP (R02090, EC 2.7.4.8). Catalysed by guanylate kinase: C7S18_21225.
- CMP => Cytosine. CMP + H2O <=> Cytosine + D-Ribose 5-phosphate (R00510, EC 3.2.2.10). Catalysed by pyrimidine/purine-5'-nucleotide nucleosidase: C7S18_02710.
- Cytosine => Uracil. Cytosine + H2O <=> Uracil + Ammonia (R00974, EC 3.5.4.1). Catalysed by cytosine/creatinine deaminase: C7S18_03315.
- Uracil => UMP. UMP + Diphosphate <=> Uracil + 5-Phospho-alpha-D-ribose 1-diphosphate (R00966, EC 2.4.2.9). Catalysed by pyrimidine operon attenuation protein / uracil phosphoribosyltransferase: C7S18_21950.
- UMP => Uridine. UMP + H2O <=> Uridine + Orthophosphate (R00963, EC 3.1.3.5). Catalysed by 5'-nucleotidase: C7S18_05225; 5'/3'-nucleotidase: C7S18_06890.
- UMP => Uracil. UMP + H2O <=> Uracil + D-Ribose 5-phosphate (R12955, EC 3.2.2.10). Catalysed by pyrimidine/purine-5'-nucleotide nucleosidase: C7S18_02710.
- CMP => Cytidine. CMP + H2O <=> Cytidine + Orthophosphate (R00511, EC 3.1.3.5). Catalysed by 5'-nucleotidase: C7S18_05225; 5'/3'-nucleotidase: C7S18_06890.
- CMP <=> CDP. ATP + CMP <=> ADP + CDP (R00512, EC 2.7.4.25). Catalysed by CMP/dCMP kinase: C7S18_05115.
- Cytidine => Uridine. Cytidine + H2O <=> Uridine + Ammonia (R01878, EC 3.5.4.5). Catalysed by cytidine deaminase: cdd (C7S18_05210).
- dUMP => dUDP. ATP + dUMP <=> ADP + dUDP (R02098, EC 2.7.4.9). Catalysed by dTMP kinase: C7S18_15915, tmk.
- dUMP => Deoxyuridine. dUMP + H2O <=> Deoxyuridine + Orthophosphate (R02102, EC 3.1.3.5). Catalysed by 5'-nucleotidase: C7S18_05225; 5'/3'-nucleotidase: C7S18_06890.
- Deoxyuridine => dUMP. ATP + Deoxyuridine <=> ADP + dUMP (R02099, EC 2.7.1.21). Catalysed by thymidine kinase: C7S18_22165.
- dCMP => Deoxycytidine. dCMP + H2O <=> Deoxycytidine + Orthophosphate (R01664, EC 3.1.3.5). Catalysed by 5'-nucleotidase: C7S18_05225; 5'/3'-nucleotidase: C7S18_06890.
- dCMP <=> dCDP. ATP + dCMP <=> ADP + dCDP (R01665, EC 2.7.4.25). Catalysed by CMP/dCMP kinase: C7S18_05115.
- Deoxycytidine => Deoxyuridine. Deoxycytidine + H2O <=> Deoxyuridine + Ammonia (R02485, EC 3.5.4.5). Catalysed by cytidine deaminase: cdd.
- dCTP => dUTP. dCTP + H2O <=> dUTP + Ammonia (R02325, EC 3.5.4.13). Catalysed by dCTP deaminase: C7S18_02355.
- dTMP => Thymidine. dTMP + H2O <=> Thymidine + Orthophosphate (R01569, EC 3.1.3.5). Catalysed by 5'-nucleotidase: C7S18_05225; 5'/3'-nucleotidase: C7S18_06890.
- Thymidine => dTMP. ATP + Thymidine <=> ADP + dTMP (R01567, EC 2.7.1.21). Catalysed by thymidine kinase: C7S18_22165.
- dTMP => Thymine. dTMP + H2O <=> Thymine + 2-Deoxy-D-ribose 1-phosphate (R12956, EC 3.2.2.10). Catalysed by pyrimidine/purine-5'-nucleotide nucleosidase: C7S18_02710.
- Thymidine <=> Thymine. Thymidine + Orthophosphate <=> Thymine + 2-Deoxy-D-ribose 1-phosphate (R01570, EC 2.4.2.4). Catalysed by thymidine phosphorylase: C7S18_17990.
- dTTP => dTMP. dTTP + H2O <=> dTMP + Diphosphate (R11323, EC 3.6.1.9, 3.6.1.-). Catalysed by nucleoside triphosphate diphosphatase: C7S18_04320; nucleoside triphosphate pyrophosphatase: C7S18_07620.
- Adenosine <=> AMP. ATP + Adenosine <=> ADP + AMP (R00185, EC 2.7.1.20). Catalysed by adenosine kinase: C7S18_22475.
- Adenosine <=> Adenine. Adenosine + Orthophosphate <=> Adenine + alpha-D-Ribose 1-phosphate (R01561, EC 2.4.2.1). Catalysed by purine-nucleoside phosphorylase: deoD; purine-nucleoside/S-methyl-5'-thioadenosine phosphorylase / adenosine deaminase: pgeF.
- Xanthine => Xanthosine 5'-phosphate. Xanthosine 5'-phosphate + Diphosphate <=> Xanthine + 5-Phospho-alpha-D-ribose 1-diphosphate (R02142, EC 2.4.2.8). Catalysed by hypoxanthine phosphoribosyltransferase: C7S18_15960.
- Xanthosine 5'-phosphate => Xanthosine. Xanthosine 5'-phosphate + H2O <=> Xanthosine + Orthophosphate (R02719, EC 3.1.3.5). Catalysed by 5'-nucleotidase: C7S18_05225; 5'/3'-nucleotidase: C7S18_06890.
- Xanthosine <=> Xanthine. Xanthosine + Orthophosphate <=> Xanthine + alpha-D-Ribose 1-phosphate (R02297, EC 2.4.2.1). Catalysed by purine-nucleoside phosphorylase: deoD.
- ATP => AMP. ATP + H2O <=> AMP + Diphosphate (R00087, EC 3.6.1.9). Catalysed by nucleoside triphosphate diphosphatase: C7S18_04320.
- GTP => GMP. GTP + H2O <=> GMP + Diphosphate (R00426, EC 3.6.1.9). Catalysed by nucleoside triphosphate diphosphatase: C7S18_04320.
- UTP => UMP. UTP + H2O <=> UMP + Diphosphate (R00662, EC 3.6.1.9, 3.6.1.-). Catalysed by nucleoside triphosphate diphosphatase: C7S18_04320; nucleoside triphosphate pyrophosphatase: C7S18_07620.
- CTP => CMP. CTP + H2O <=> CMP + Diphosphate (R00515, EC 3.6.1.9, 3.6.1.-). Catalysed by nucleoside triphosphate diphosphatase: C7S18_04320; nucleoside triphosphate pyrophosphatase: C7S18_07620.
- XTP => Xanthosine 5'-phosphate. XTP + H2O <=> Xanthosine 5'-phosphate + Diphosphate (R02720, EC 3.6.1.66). Catalysed by XTP/dITP diphosphohydrolase: rdgB (C7S18_21240).
- dIDP <=> dITP. ATP + dIDP <=> ADP + dITP (R03530, EC 2.7.4.6). Catalysed by nucleoside-diphosphate kinase: C7S18_13675.
- dITP => 2'-Deoxyinosine 5'-phosphate. dITP + H2O <=> 2'-Deoxyinosine 5'-phosphate + Diphosphate (R03531, EC 3.6.1.66). Catalysed by XTP/dITP diphosphohydrolase: rdgB.
- 2'-Deoxyinosine 5'-phosphate => Deoxyinosine. 2'-Deoxyinosine 5'-phosphate + H2O <=> Deoxyinosine + Orthophosphate (R12958, EC 3.1.3.5). Catalysed by 5'-nucleotidase: C7S18_05225; 5'/3'-nucleotidase: C7S18_06890.
- Deoxyinosine <=> Hypoxanthine. Deoxyinosine + Orthophosphate <=> Hypoxanthine + 2-Deoxy-D-ribose 1-phosphate (R02748, EC 2.4.2.1). Catalysed by purine-nucleoside phosphorylase: deoD.
- IDP <=> ITP. ATP + IDP <=> ADP + ITP (R00722, EC 2.7.4.6). Catalysed by nucleoside-diphosphate kinase: C7S18_13675.
- dAMP <=> dADP. ATP + dAMP <=> ADP + dADP (R01547, EC 2.7.4.3). Catalysed by adenylate kinase: C7S18_00405.
- dAMP => Deoxyadenosine. dAMP + H2O <=> Deoxyadenosine + Orthophosphate (R02088, EC 3.1.3.5). Catalysed by 5'-nucleotidase: C7S18_05225; 5'/3'-nucleotidase: C7S18_06890.
- Deoxyadenosine <=> Adenine. Deoxyadenosine + Orthophosphate <=> Adenine + 2-Deoxy-D-ribose 1-phosphate (R02557, EC 2.4.2.1). Catalysed by purine-nucleoside phosphorylase: deoD.

Modules complete in this genome
- Adenine ribonucleotide biosynthesis, IMP => ADP,ATP (M00049)
- Guanine ribonucleotide biosynthesis, IMP => GDP,GTP (M00050)
- Pyrimidine ribonucleotide biosynthesis, UMP => UDP/UTP,CDP/CTP (M00052)
- Deoxyribonucleotide biosynthesis, ADP/GDP/CDP/UDP => dATP/dGTP/dCTP/dUTP (M00053)
- Pyrimidine deoxyribonucleotide biosynthesis, UDP => dTTP (M00938)
- Adenine ribonucleotide degradation, AMP => Urate (M00958)
